m9-EX_glc_e:3.72-EX_glcn_e:3.72Context_Model (extrevaro/e-merlin): genome-scale metabolic model of Pseudomonas putida KT2440
File m9-EX_glc_e:3.72-EX_glcn_e:3.72Context_Model.xml in the GitHub repository extrevaro/e-merlin.

The model has 1787 reactions, 2153 metabolites and 1239 genes. Metabolites by compartment: cytosol 1339, periplasm 465, extracellular space 349.
The model file names no subsystems; reactions are grouped by the subsystem or pathway that their identifiers have in BiGG, VMH, KEGG or MetaCyc, so a group may be only a fragment of its pathway.

Subsystems (reactions, genes):
- Cofactor and Prosthetic Group Biosynthesis: 142, 134
- Transport, Inner Membrane: 135, 177
- Fatty Acid Metabolism: 128, 13
- PHAs Metabolism: 116, 10
- Cell Envelope Biosynthesis: 93, 41
- Glycerophospholipid metabolism: 84, 20
- Nucleotide Salvage Pathway: 79, 48
- Transport, Outer Membrane: 65, 30
- Transport, Outer Membrane Porin: 50, 16
- Alternate Carbon Metabolism: 50, 71
- Membrane Lipid Metabolism: 41, 25
- Inorganic Ion Transport and Metabolism: 36, 58
- Arginine and proline metabolism: 35, 46
- Alginate biosynthesis: 32, 12
- Transport, ABC system: 30, 40
- Murein Recycling: 24, 15
- Purine and Pyrimidine Biosynthesis: 23, 20
- Aromatic Compounds Degradation, B Ketoadipate pathway: 23, 29
- Valine, leucine, and isoleucine metabolism: 22, 19
- Exchange and demand reactions: 22, 0
- Alternate Carbon and Nitrogen source, Amines and Polyamines Metabolism: 19, 28
- Oxidative Phosphorylation: 19, 66
- Alternate Carbon and Nitrogen source, Dipeptide Metabolism: 18, 4
- Iron uptake and metabolism: 17, 26
- Transport, solvent extrusion: 16, 7
- Histidine metabolism: 16, 16
- Threonine and Lysine Metabolism: 15, 19
- tRNA charging: 15, 15
- Cell Envelope Biosynthesis, Lipid A Biosynthesis: 15, 14
- Tyrosine, Tryptophan, and Phenylalanine Metabolism: 13, 18
- Cell Envelope Biosynthesis, LPS Biosynthesis: 13, 7
- Alternate Carbon and Nitrogen source, D Amino acids Metabolism: 12, 5
- Methionine Metabolism: 12, 17
- Pentose phosphate pathway: 12, 13
- Glycolysis / Gluconeogenesis: 12, 19
- Murein Biosynthesis: 12, 11
- Lysine metabolism: 11, 13
- Phenylalanine, tyrosine and tryptophan biosynthesis: 11, 15
- Folate Metabolism: 10, 20
- Citric Acid Cycle: 9, 17
- Nitrogen metabolism: 9, 8
- Lipopolysaccharide Biosynthesis / Recycling: 9, 8
- Fatty acid biosynthesis: 9, 7
- Cysteine Metabolism: 8, 13
- Alanine and Aspartate Metabolism: 8, 13
- Reactions with no subsystem: 8, 15
- Starch and sucrose metabolism: 8, 6
- Cell Envelope Biosynthesis, O antigen Biosynthesis: 8, 10
- Pyruvate metabolism: 7, 12
- Heavy Metal Tolerance: 7, 6
- Fatty acid activation: 7, 2
- Glutamate metabolism: 7, 7
- Cofactor and Prosthetic Group Biosynthesis,  Pyrroloquinoline quinone biosynthesis: 6, 4
- Transport: 6, 16
- Porphyrin and chlorophyll metabolism: 6, 6
- Glycine and Serine Metabolism: 6, 9
- Aromatic Compounds Degradation, Nicotinic acid pathway: 6, 7
- Alternate Carbon: 5, 4
- Alternate Carbon and Nitrogen source, Nucleotide Metabolism: 5, 6
- Sulfur metabolism: 5, 6
- Pyrimidine catabolism: 5, 5
- Anaplerotic Reactions: 5, 7
- Alternate Carbon, Levulinate Metabolism: 5, 4
- Aliphatic open-chain ketones metabolism: 5, 1
- Alternate Carbon and Nitrogen source, Ectoine Metabolism: 4, 6
- Glyoxylate Metabolism: 4, 4
- Selenoamino acid metabolism: 4, 4
- Xenobiotic tolerance: 4, 8
- Tyrosine metabolism: 3, 3
- Propanoate metabolism: 3, 3
- Biomass and maintenance functions: 3, 1
- Intracellular demand: 3, 0
- Aromatic Compounds Degradation, Gallic acid Metabolism: 3, 3
- Butanoate metabolism: 3, 3
- Cofactor and Prosthetic Group Biosynthesis, FeS clusters metabolism: 3, 5
- Tryptophan metabolism: 3, 4
- Phosphonate and phosphinate metabolism: 3, 3
- Inorganic polyphosphates metabolism: 3, 2
- Cofactor and Prosthetic Group Biosynthesis, Porphyrin and Chlorophyll Metabolism: 3, 3
- Alternate Carbon and Nitrogen source, Hydroxy proline metabolism: 2, 2
- Glycolysis: 2, 2
- Other Amino Acid Metabolism: 2, 2
- beta-Alanine metabolism: 2, 3
- ROS Detoxification: 2, 4
- Cell Envelope Biosynthesis, Cellulose Metabolism: 2, 4
- Amino Acid Metabolism: 2, 2
- Folate biosynthesis: 2, 2
- Alternate Carbon, Ascorbate and Aldarate Metabolism: 2, 3
- Fatty Acid Degradation: 2, 3
- Aromatic Compounds Degradation, Phenylacetyl CoA Catabolom: 2, 6
- Glyoxylate and dicarboxylate metabolism: 2, 4
- Methylglyoxal Metabolism: 2, 2
- Purine metabolism: 2, 3
- Valine, leucine and isoleucine degradation: 2, 3
- Nucleotide Metabolism: 2, 2
- Cofactor biosynthesis: Vitamin B12: 2, 2
- Gluconeogenesis: 2, 2
- TCA cycle: 2, 3
- Nucleotides: 2, 3
- Cofactor and Prosthetic Group Biosynthesis, Terpenoid backbone biosynthesis: 2, 2
- Aromatic Compounds Degradation, Toluene Pathway: 2, 2
- Glycine, serine and threonine metabolism: 2, 2
- Sulfite metabolism: 1, 3
- Vitamins and Cofactor Biosynthesis: 1, 1
- Formaldehyde Metabolism: 1, 1
- Methane metabolism: 1, 8
- Glycerolipid metabolism: 1, 2
- Glutathione metabolism: 1, 3
- Terpenoid backbone biosynthesis: 1, 1
- Heme Degradation: 1, 2
- Inositol Metabolism: 1, 1
- Aromatic Acid Breakdown: 1, 1
- Aromatic Compounds Degradation, Homogentisate pathway: 1, 2
- Energy Metabolism: 1, 3
- Cofactor and Prosthetic Group Metabolism: 1, 4
- Aromatic Compound degradation: 1, 1
- Intracellular source/sink: 1, 0
- Cofactor and Prosthetic Group Biosynthesis, Pantothenate and CoA Biosynthesis: 1, 1
- Fructose and mannose metabolism: 1, 2
- Purine metabolism (De novo): 1, 1
- Alternate Carbon, Butanediol Metabolism: 1, 4
- Redox Metabolism: 1, 2
- Biotin metabolism: 1, 1
- Phenylalanine metabolism: 1, 3
- Pyrimidine metabolism: 1, 1
- Benzoate degradation: 1, 2
- Cofactor and Prosthetic Group Biosynthesis, Thiamine Metabolism: 1, 0

Biomass reaction Biomass P putida KT2440  aa DNA RNA ATP murein FA ions soluble: 0.000223 10-Formyltetrahydrofolate [cytosol] + 0.000223 [4Fe-4S] iron-sulfur cluster [cytosol] + 0.000223 [2Fe-2S] iron-sulfur cluster [cytosol] + 0.000223 5-Methyltetrahydrofolate [cytosol] + 0.000279 Acetyl-CoA [cytosol] + 0.000223 Adenosylcobalamin [cytosol] + 0.598267 L-Alanine [cytosol] + 46.9189 ATP C10H12N5O13P3 [cytosol] + 0.000223 Chorismate [cytosol] + 0.000223 S-Adenosyl-L-methionine [cytosol] + 0.000223 Bis-molybdopterin guanine dinucleotide [cytosol] + 0.000223 Biotinyl 5 AMP C20H27N7O9PS [cytosol] + 0.004226 Chloride [cytosol] + 1.8e-05 Cardiolipin (tetratetradecanoyl, n-C14:0) [periplasm] + 0.000578 Cardiolipin (tetrahexadecanoyl, n-C16:0) [periplasm] + 0.002873 Cardiolipin (tetrahexadec-9-enoyl, n-C16:1) [periplasm] + 0.000192 Cardiolipin (tetraoctadecanoyl, n-C18:0) [periplasm] + 0.001309 Cardiolipin (tetraoctadec-11-enoyl, n-C18:1) [periplasm] + 0.354251 L-Arginine [cytosol] + 0.004226 Calcium [cytosol] + 0.158931 L-Asparagine [cytosol] + 0.000167 Coenzyme A [cytosol] + 0.002817 Co2+ [cytosol] + 0.284685 L-Aspartate [cytosol] + 0.00041 Cyclopropane phosphatidylethanolamine (dihexadec-9,10-cyclo-anoyl, n-C16:0 cyclo) [cytosol] + 0.000226 Cyclopropane phosphatidylglycerol (dihexadec-9,10-cyclo-anoyl, n-C16:0 cyclo) [cytosol] + 0.055652 L-Cysteine [cytosol] + 0.010804 DATP C10H12N5O12P3 [cytosol] + 0.159783 CTP C9H12N3O14P3 [cytosol] + 0.002817 Copper [cytosol] + 0.01721 DCTP C9H12N3O13P3 [cytosol] + 0.010854 DTTP C10H13N2O14P3 [cytosol] + 0.017423 DGTP C10H12N5O13P3 [cytosol] + 0.000223 Flavin adenine dinucleotide oxidized [cytosol] + 0.00634 Fe2+ [cytosol] + 0.00634 Iron (Fe3+) [cytosol] + 0.301809 L-Glutamate [cytosol] + 0.251507 L-Glutamine [cytosol] + 0.431309 Glycine [cytosol] + 0.158509 Potassium [cytosol] + 0.628769 L-Leucine [cytosol] + 0.000223 Reduced glutathione [cytosol] + 0.210704 GTP C10H12N5O14P3 [cytosol] + 0.000223 Lipoate (protein bound) [cytosol] + 41.3974 H2O [cytosol] + 3.1e-05 Malonyl CoA C24H33N7O19P3S [cytosol] + 0.008696 Lipopolysacharide LPS from P putida KT2440 [extracellular space] + 0.180336 L-Lysine [cytosol] + 0.000223 Heme O C49H56FeN4O5 [cytosol] + 0.122008 L-Methionine [cytosol] + 0.126289 L-Histidine [cytosol] + 0.007044 Magnesium [cytosol] + 0.002817 Nickel [cytosol] + 0.000223 5,10-Methylenetetrahydrofolate [cytosol] + 0.002817 Manganese [cytosol] + 0.002817 Molybdate [cytosol] + 0.000223 Molybdopterin guanine dinucleotide [cytosol] + 0.001979 Two linked disacharide tripeptide murein units (uncrosslinked, middle of chain) [periplasm] + 0.000326 Two disacharide linked murein units, tripeptide crosslinked tetrapeptide (A2pm->D-ala) (middle of chain) [periplasm] + 0.007917 Two linked disacharide tetrapeptide murein units (uncrosslinked, middle of chain) [periplasm] + 0.002941 Two disacharide linked murein units, tetrapeptide corsslinked tetrapeptide (A2pm->D-ala) (middle of chain) [periplasm] + 6.6e-05 Three disacharide linked murein units (tetrapeptide crosslinked tetrapeptide (A2pm->D-ala) & tetrapeptide corsslinked tetrapeptide (A2pm->D-ala)) (middle of chain) [periplasm] + 0.003522 Sodium [cytosol] + 0.001786 Nicotinamide adenine dinucleotide [cytosol] + 0.244551 L-Isoleucine [cytosol] + 4.4e-05 Nicotinamide adenine dinucleotide - reduced [cytosol] + 0.000111 Nicotinamide adenine dinucleotide phosphate [cytosol] + 0.000335 Nicotinamide adenine dinucleotide phosphate - reduced [cytosol] + 0.010567 Ammonium [cytosol] + 0.000251 Phosphatidylethanolamine (ditetradecanoyl, n-C14:0) [cytosol] + 0.007882 Phosphatidylethanolamine (dihexadecanoyl, n-C16:0) [cytosol] + 0.039155 Phosphatidylethanolamine (dihexadec-9enoyl, n-C16:1) [cytosol] + 0.002622 Phosphatidylethanolamine (dioctadecanoyl, n-C18:0) [cytosol] + 0.017845 Phosphatidylethanolamine (dioctadec-11-enoyl, n-C18:1) [cytosol] + 0.000138 Phosphatidylglycerol (ditetradecanoyl, n-C14:0) [cytosol] + 0.004354 Phosphatidylglycerol (dihexadecanoyl, n-C16:0) [cytosol] + 0.021632 Phosphatidylglycerol (dihexadec-9-enoyl, n-C16:1) [cytosol] + 0.001449 Phosphatidylglycerol (dioctadecanoyl, n-C18:0) [cytosol] + 0.000223 Reduced pyrroloquinoline-quinone [cytosol] + 0.009859 Phosphatidylglycerol (dioctadec-11-enoyl, n-C18:1) [cytosol] + 0.191038 L-Phenylalanine [cytosol] + 0.000223 Protoheme C34H30FeN4O4 [cytosol] + 0.26328 L-Proline [cytosol] + 0.003522 Sulfate [cytosol] + 0.03327 Putrescine [cytosol] + 9.8e-05 Succinyl-CoA [cytosol] + 0.000223 Pyridoxal 5'-phosphate [cytosol] + 0.000223 Pyoverdine P putida specific [extracellular space] + 0.077592 L-Tryptophan [cytosol] + 0.000223 Ubiquinol-8 [cytosol] + 0.000223 5,6,7,8-Tetrahydrofolate [cytosol] + 0.000223 Tetrahydromonapterin [cytosol] + 0.135921 L-Tyrosine [cytosol] + 0.000223 Thiamine diphosphate [cytosol] + 0.256324 L-Threonine [cytosol] + 0.000223 Riboflavin C17H20N4O6 [cytosol] + 5.5e-05 Undecaprenyl diphosphate [cytosol] + 0.301274 L-Serine [cytosol] + 0.000223 Siroheme C42H36FeN4O16 [cytosol] + 0.143215 UTP C9H11N2O15P3 [cytosol] + 0.389034 L-Valine [cytosol] + 0.002817 Zinc [cytosol] => 46.7502 ADP C10H12N5O10P2 [cytosol] + 46.7502 H+ [cytosol] + 46.7467 Phosphate [cytosol] + 0.73868 Diphosphate [cytosol]